One subsystem of 1262774.0 (lanl/friendlyNets), a genome-scale metabolic model of Clostridium sp. CAG:127: 5 reactions and 8 genes.
The model file names no subsystems; reactions are grouped by the subsystem or pathway that their identifiers have in BiGG, VMH, KEGG or MetaCyc, so a group may be only a fragment of its pathway.

1. dTTP:alpha-D-glucose-1-phosphate thymidylyltransferase, EC 2.7.7.24
   Glucose-1-phosphate + TTP => PPi + dTDPglucose  (cytosol)
   Genes: CCZ07411.1

2. dTDPglucose 4,6-hydro-lyase, EC 4.2.1.46
   dTDPglucose => H2O + dTDP-4-oxo-6-deoxy-D-glucose  (cytosol)
   Genes: CCZ08000.1 or CCZ08550.1 or CCZ09284.1 or CCZ07505.1

3. dTDP-4-dehydro-6-deoxy-D-glucose 3,5-epimerase, EC 5.1.3.13
   dTDP-4-oxo-6-deoxy-D-glucose <=> dTDP-4-oxo-L-rhamnose  (cytosol)
   Genes: CCZ07460.1

4. dTDP-6-deoxy-L-mannose:NADP+ 4-oxidoreductase, EC 1.1.1.133
   dTDP-rhamnose + NADP <=> NADPH + H+ + dTDP-4-oxo-L-rhamnose  (cytosol)
   Genes: CCZ07461.1

5. ATP:D-glucose 6-phosphotransferase, EC 2.7.1.1, 2.7.1.2
   ATP + D-Glucose => ADP + H+ + D-glucose-6-phosphate  (cytosol)
   Genes: CCZ06140.1

Subsystem: Streptomycin biosynthesis